1496.5983.PATRIC.KEGGprot.bhi (csbl/cdifficile_diet_interactions): Butanoate metabolism
Organism: an organism or community that the file does not name
7 reactions and 16 genes.
The model file names no subsystems; reactions are grouped by the subsystem or pathway that their identifiers have in BiGG, VMH, KEGG or MetaCyc, so a group may be only a fragment of its pathway.
Gene identifiers with a prefix, such as cdf:CD630_01120, appear to be sequence matches in KEGG and can belong to other species.

- Butyryl-CoA + Phosphate <=> Butanoylphosphate + CoA in the cytosol. Butanoyl-Coa:Phosphate Butanoyltransferase (EC 2.3.1.19), encoded by cdf:CD630_01120 or ddf:DEFDS_1240 or cdf:CD630_07150 or cdf:CD630_24250 or cni:Calni_0776.
- Butyrate + ATP <=> ADP + Butanoylphosphate in the cytosol. Atp:Butanoate 1-Phosphotransferase (EC 2.7.2.7), encoded by cdf:CD630_01130 or cdf:CD630_23790 or cdf:CD630_24260.
- NADPH + H+ + Succinyl-CoA <=> 4-Oxobutanoate + NADP + CoA in the cytosol. Succinate-Semialdehyde:Nadp+ Oxidoreductase (Coa-Acylating) (EC 1.2.1.76), encoded by cdf:CD630_23420.
- NADH + H+ + 4-Oxobutanoate <=> NAD + 4-Hydroxybutanoate in the cytosol. 4-Hydroxybutanoate:NAD+ oxidoreductase (EC 1.1.1.61, 1.2.1.16), encoded by cdc:CD196_2181.
- 4-Hydroxybutanoate + Acetyl-CoA <=> 4-Hydroxybutyryl-CoA + Acetate in the cytosol. RXN-8889 (EC 2.8.3.-), encoded by cdf:CD630_23390 or ctyk:CTK_C07660 or med:MELS_0437.
- Acetate + Butyryl-CoA <=> Acetyl-CoA + Butyrate in the cytosol. Butanoyl-CoA:acetate CoA-transferase (EC 2.8.3.8), encoded by cdc:CD196_2518 or cdf:CD630_26780.
- 3-Butenoyl-CoA <=> Crotonyl-CoA in the cytosol. Vinylacetyl-CoA delta3-delta2-isomerase (EC 5.3.3.3), encoded by cdf:CD630_23410.

Genes: cdf:CD630_01120, ddf:DEFDS_1240, cdf:CD630_07150, cdf:CD630_24250, cni:Calni_0776, cdf:CD630_01130, cdf:CD630_23790, cdf:CD630_24260, cdf:CD630_23420, cdf:CD630_23390, ctyk:CTK_C07660, med:MELS_0437, cdc:CD196_2518, cdf:CD630_26780, cdc:CD196_2181, cdf:CD630_23410